# Microbial metabolism in diverse environments - Streptomyces ficellus (part 2 of 2)
KEGG pathway sfic01120
Organism: Streptomyces ficellus (Prokaryotes > Bacteria > Actinomycetota > Streptomyces)
Projected from a reference pathway through KEGG orthologs, so not all of it need apply to this organism.

Further reactions
* L-Glutamate <=> L-Glutamine. 2 L-Glutamate + NADP+ <=> L-Glutamine + 2-Oxoglutarate + NADPH + H+ (R00114, EC 1.4.1.13). Catalysed by glutamate synthase (NADPH) large chain: EIZ62_24990; glutamate synthase (NADPH) small chain: EIZ62_24995.
* L-Glutamate <=> 2-Oxoglutarate. L-Glutamate + NAD+ + H2O <=> 2-Oxoglutarate + Ammonia + NADH + H+ (R00243, EC 1.4.1.2). Catalysed by glutamate dehydrogenase: EIZ62_20405.
* 2-Oxoglutarate <=> Succinyl-CoA. 2-Oxoglutarate + CoA + NAD+ <=> Succinyl-CoA + CO2 + NADH + H+ (R08549, EC 1.2.1.105). Catalysed by dihydrolipoyl dehydrogenase: lpdA; multifunctional 2-oxoglutarate metabolism enzyme: EIZ62_10405.
* L-Glutamate <=> 4-Aminobutanoate. L-Glutamate <=> 4-Aminobutanoate + CO2 (R00261, EC 4.1.1.15). Catalysed by glutamate decarboxylase: EIZ62_31345.
* 4-Aminobutanoate <=> Succinate semialdehyde. 4-Aminobutanoate + 2-Oxoglutarate <=> Succinate semialdehyde + L-Glutamate (R01648, EC 2.6.1.19). Catalysed by 4-aminobutyrate aminotransferase: EIZ62_05585; 4-aminobutyrate aminotransferase / (S)-3-amino-2-methylpropionate transaminase / 5-aminovalerate transaminase: gabT.
* L-Glutamate <=> L-Glutamyl-tRNA(Glu). tRNA(Glu) + L-Glutamate + ATP <=> L-Glutamyl-tRNA(Glu) + Diphosphate + AMP (R05578, EC 6.1.1.17). Catalysed by glutamyl-tRNA synthetase: EIZ62_08660.
* L-Glutamyl-tRNA(Glu) <=> (S)-4-Amino-5-oxopentanoate. L-Glutamyl-tRNA(Glu) + NADPH + H+ <=> (S)-4-Amino-5-oxopentanoate + tRNA(Glu) + NADP+ (R04109, EC 1.2.1.70). Catalysed by glutamyl-tRNA reductase: EIZ62_13865.
* (S)-4-Amino-5-oxopentanoate <=> 5-Aminolevulinate. 5-Aminolevulinate <=> (S)-4-Amino-5-oxopentanoate (R02272, EC 5.4.3.8). Catalysed by glutamate-1-semialdehyde 2,1-aminomutase: EIZ62_01075, hemL (EIZ62_13740).
* 5-Aminolevulinate <=> Porphobilinogen. 2 5-Aminolevulinate <=> Porphobilinogen + 2 H2O (R00036, EC 4.2.1.24). Catalysed by porphobilinogen synthase: hemB (EIZ62_13850).
* Porphobilinogen <=> Hydroxymethylbilane. 4 Porphobilinogen + H2O <=> Hydroxymethylbilane + 4 Ammonia (R00084, EC 2.5.1.61). Catalysed by hydroxymethylbilane synthase: EIZ62_13860.
* Hydroxymethylbilane <=> Uroporphyrinogen III. Hydroxymethylbilane <=> Uroporphyrinogen III + H2O (R03165, EC 4.2.1.75). Catalysed by uroporphyrinogen-III synthase: EIZ62_20605; uroporphyrinogen III methyltransferase / synthase: EIZ62_13855.
* Uroporphyrinogen III <=> Precorrin 2. 2 S-Adenosyl-L-methionine + Uroporphyrinogen III <=> 2 S-Adenosyl-L-homocysteine + Precorrin 2 (R03194, EC 2.1.1.107). Catalysed by uroporphyrin-III C-methyltransferase / precorrin-2 dehydrogenase / sirohydrochlorin ferrochelatase: cobA (EIZ62_27440); uroporphyrinogen III methyltransferase / synthase: EIZ62_13855.
* Precorrin 2 <=> Sirohydrochlorin. Precorrin 2 + NAD+ <=> Sirohydrochlorin + NADH + H+ (R03947, EC 1.3.1.76). Catalysed by uroporphyrin-III C-methyltransferase / precorrin-2 dehydrogenase / sirohydrochlorin ferrochelatase: cobA.
* Isocitrate <=> Glyoxylate. Isocitrate <=> Succinate + Glyoxylate (R00479, EC 4.1.3.1). Catalysed by isocitrate/methylisocitrate lyase: aceA (EIZ62_01385).
* 3-Phospho-D-glycerate <=> 3-Phosphonooxypyruvate. 3-Phospho-D-glycerate + NAD+ <=> 3-Phosphonooxypyruvate + NADH + H+ (R01513, EC 1.1.1.95). Catalysed by D-3-phosphoglycerate dehydrogenase / 2-oxoglutarate reductase: EIZ62_08920, EIZ62_19195, EIZ62_30540.
* D-Fructose 6-phosphate <=> D-Fructose 1,6-bisphosphate. Diphosphate + D-Fructose 6-phosphate <=> Orthophosphate + D-Fructose 1,6-bisphosphate (R00764, EC 2.7.1.90). Catalysed by ATP-dependent phosphofructokinase / diphosphate-dependent phosphofructokinase: EIZ62_09360, EIZ62_24515, EIZ62_28945.
* D-Ribose 5-phosphate <=> 5-Phospho-alpha-D-ribose 1-diphosphate. ATP + D-Ribose 5-phosphate <=> AMP + 5-Phospho-alpha-D-ribose 1-diphosphate (R01049, EC 2.7.6.1). Catalysed by ribose-phosphate pyrophosphokinase: EIZ62_19695.
* L-Serine <=> 5,10-Methylenetetrahydromethanopterin. L-Serine + 5,6,7,8-Tetrahydromethanopterin <=> 5,10-Methylenetetrahydromethanopterin + Glycine + H2O (R09099, EC 2.1.2.1). Catalysed by glycine hydroxymethyltransferase: EIZ62_09155, EIZ62_09805, EIZ62_12345.
* 2-Phospho-D-glycerate <=> 3-Phospho-D-glycerate (R01518, EC 5.4.2.11). Catalysed by 2,3-bisphosphoglycerate-dependent phosphoglycerate mutase: EIZ62_17760.
* alpha-D-Glucose 6-phosphate <=> beta-D-Fructose 6-phosphate (R02740, EC 5.3.1.9). Catalysed by glucose-6-phosphate isomerase: EIZ62_25485.
* Homogentisate <=> 4-Maleylacetoacetate. Homogentisate + Oxygen <=> 4-Maleylacetoacetate (R02519, EC 1.13.11.5). Catalysed by homogentisate 1,2-dioxygenase: hmgA (EIZ62_26600).
* Maleylpyruvate <=> 3-Fumarylpyruvate (R03868, EC 5.2.1.4). Catalysed by maleylpyruvate isomerase: EIZ62_25400.
* 4-Hydroxybenzoate <=> Phenol. 4-Hydroxybenzoate <=> Phenol + CO2 (R01238, EC 4.1.1.61). Catalysed by flavin prenyltransferase: EIZ62_13660.
* S-(Hydroxymethyl)glutathione <=> S-Formylglutathione. S-(Hydroxymethyl)glutathione + NAD+ <=> S-Formylglutathione + NADH + H+ (R06983, EC 1.1.1.284). Catalysed by S-(hydroxymethyl)glutathione dehydrogenase / alcohol dehydrogenase: EIZ62_23540, EIZ62_26655.
* D-Gluconic acid <=> 6-Phospho-D-gluconate. ATP + D-Gluconic acid <=> ADP + 6-Phospho-D-gluconate (R01737, EC 2.7.1.12). Catalysed by gluconokinase: EIZ62_26815.
* L-Aspartate 4-semialdehyde <=> (2S,4S)-4-Hydroxy-2,3,4,5-tetrahydrodipicolinate. L-Aspartate 4-semialdehyde + Pyruvate <=> (2S,4S)-4-Hydroxy-2,3,4,5-tetrahydrodipicolinate + H2O (R10147, EC 4.3.3.7). Catalysed by 4-hydroxy-tetrahydrodipicolinate synthase: dapA (EIZ62_00135), EIZ62_07065, EIZ62_07830.
* L-2,4-Diaminobutanoate <=> 1,3-Diaminopropane. L-2,4-Diaminobutanoate <=> 1,3-Diaminopropane + CO2 (R07650, EC 4.1.1.86). Catalysed by L-2,4-diaminobutyrate decarboxylase: EIZ62_06210, EIZ62_25120.
* Ectoine <=> 5-Hydroxyectoine. Ectoine + 2-Oxoglutarate + Oxygen <=> 5-Hydroxyectoine + Succinate + CO2 (R08050, EC 1.14.11.55). Catalysed by ectoine hydroxylase: thpD (EIZ62_25770).
* 3-Hydroxypimeloyl-CoA <=> 3-Oxopimeloyl-CoA. 3-Hydroxypimeloyl-CoA + NAD+ <=> 3-Oxopimeloyl-CoA + NADH + H+ (R05305, EC 1.1.1.35). Catalysed by 3-hydroxyacyl-CoA dehydrogenase / enoyl-CoA hydratase / 3-hydroxybutyryl-CoA epimerase: EIZ62_04575.
* 3-Oxopimeloyl-CoA <=> Glutaryl-CoA. 3-Oxopimeloyl-CoA + CoA <=> Glutaryl-CoA + Acetyl-CoA (R05586, EC 2.3.1.16). Catalysed by acetyl-CoA acyltransferase: EIZ62_23420, EIZ62_25040, EIZ62_06690.
* Xanthine <=> Urate. Xanthine + NAD+ + H2O <=> Urate + NADH + H+ (R02103, EC 1.17.1.4). Catalysed by xanthine dehydrogenase YagR molybdenum-binding subunit: EIZ62_06255; xanthine dehydrogenase YagS FAD-binding subunit: EIZ62_06260; xanthine dehydrogenase small subunit: EIZ62_29815; xanthine dehydrogenase large subunit: xdhB (EIZ62_29810); xanthine dehydrogenase YagT iron-sulfur-binding subunit: EIZ62_06265.
* Urate <=> 5-Hydroxyisourate. Urate + Oxygen + H2O <=> 5-Hydroxyisourate + Hydrogen peroxide (R02106, EC 1.7.3.3). Catalysed by urate oxidase: pucL (EIZ62_05855).
* 5-Hydroxyisourate <=> 5-Hydroxy-2-oxo-4-ureido-2,5-dihydro-1H-imidazole-5-carboxylate. 5-Hydroxyisourate + H2O <=> 5-Hydroxy-2-oxo-4-ureido-2,5-dihydro-1H-imidazole-5-carboxylate (R06601, EC 3.5.2.17). Catalysed by 5-hydroxyisourate hydrolase: uraH (EIZ62_05860).
* 5-Hydroxy-2-oxo-4-ureido-2,5-dihydro-1H-imidazole-5-carboxylate <=> (S)-Allantoin. 5-Hydroxy-2-oxo-4-ureido-2,5-dihydro-1H-imidazole-5-carboxylate <=> (S)-Allantoin + CO2 (R06604, EC 4.1.1.97). Catalysed by 2-oxo-4-hydroxy-4-carboxy-5-ureidoimidazoline decarboxylase: uraD (EIZ62_05865), EIZ62_12240.
* (S)-Allantoin <=> Allantoate. (S)-Allantoin + H2O <=> Allantoate (R02425, EC 3.5.2.5). Catalysed by allantoinase: allB (EIZ62_05775); allantoinase: puuE (EIZ62_31835).
* Allantoate <=> (S)-Ureidoglycolate + Urea. Allantoate + H2O <=> (S)-Ureidoglycolate + Urea (R02422, EC 3.5.3.4). Catalysed by allantoicase: alc (EIZ62_05770), alc (EIZ62_21985).
* Urea <=> HCO3- + Ammonia. Urea + 2 H2O <=> HCO3- + 2 Ammonia (R13420, EC 3.5.1.5). Catalysed by urease subunit alpha: EIZ62_08870, EIZ62_28865; urease subunit beta: EIZ62_28860; urease subunit gamma: EIZ62_28855; urease subunit gamma/beta: ureA (EIZ62_08875).
* Ammonia <=> L-Glutamine. ATP + L-Glutamate + Ammonia <=> ADP + Orthophosphate + L-Glutamine (R00253, EC 6.3.1.2). Catalysed by glutamine synthetase: EIZ62_23865, EIZ62_24040, glnA (EIZ62_24095), EIZ62_27175.
* 1,3,7-Trimethyluric acid <=> 3,6,8-Trimethylallantoin. 1,3,7-Trimethyluric acid + Oxygen + 2 H2O <=> 3,6,8-Trimethylallantoin + CO2 + Hydrogen peroxide (R07981, EC 1.7.3.3). Catalysed by urate oxidase: pucL.
* Acrylic acid <=> Acrylamide. Acrylic acid + Ammonia <=> Acrylamide + H2O (R05551, EC 3.5.1.4). Catalysed by amidase: EIZ62_29840.
* O-Succinyl-L-homoserine + Hydrogen sulfide <=> L-Homocysteine + Succinate (R01288, EC 2.5.1.48). Catalysed by cystathionine gamma-synthase: EIZ62_03765, EIZ62_11835.
* Anthranilate <=> Anthraniloyl-CoA. ATP + Anthranilate + CoA <=> AMP + Diphosphate + Anthraniloyl-CoA (R00982, EC 6.2.1.32). Catalysed by 2-aminobenzoate-CoA ligase: EIZ62_06950.
* Anthraniloyl-CoA <=> 2-Amino-5-oxocyclohex-1-enecarbonyl-CoA. Anthraniloyl-CoA + Oxygen + 2 NADH + 2 H+ <=> 2-Amino-5-oxocyclohex-1-enecarbonyl-CoA + H2O + 2 NAD+ (R03998, EC 1.14.13.40). Catalysed by anthraniloyl-CoA monooxygenase: EIZ62_06960.
* Anthraniloyl-CoA <=> 2-Amino-5-oxocyclohex-1-enecarbonyl-CoA. Anthraniloyl-CoA + Oxygen + 2 NADPH + 2 H+ <=> 2-Amino-5-oxocyclohex-1-enecarbonyl-CoA + H2O + 2 NADP+ (R03999, EC 1.14.13.40). Catalysed by anthraniloyl-CoA monooxygenase: EIZ62_06960.
* Thiosulfate <=> Sulfite. Thiosulfate + Cyanide ion <=> Sulfite + Thiocyanate (R01931, EC 2.8.1.1). Catalysed by thiosulfate/3-mercaptopyruvate sulfurtransferase: EIZ62_07330, EIZ62_09990, EIZ62_17600.
* D-Glucose 1-phosphate <=> UDP-glucose. UTP + D-Glucose 1-phosphate <=> Diphosphate + UDP-glucose (R00289, EC 2.7.7.9). Catalysed by UTP--glucose-1-phosphate uridylyltransferase: galU (EIZ62_19395).
* UDP-glucose <=> UDP-glucuronate. UDP-glucose + H2O + 2 NAD+ <=> UDP-glucuronate + 2 NADH + 2 H+ (R00286, EC 1.1.1.22). Catalysed by UDPglucose 6-dehydrogenase: EIZ62_20110.
* O-Phospho-L-serine <=> L-Serine. O-Phospho-L-serine + H2O <=> L-Serine + Orthophosphate (R00582, EC 3.1.3.3). Catalysed by phosphoserine phosphatase: serB (EIZ62_26055).
* (R)-Lactate <=> Pyruvate. (R)-Lactate + NAD+ <=> Pyruvate + NADH + H+ (R00704, EC 1.1.1.28). Catalysed by D-lactate dehydrogenase: EIZ62_03205.
* Ethanol <=> Acetaldehyde. Ethanol + NAD+ <=> Acetaldehyde + NADH + H+ (R00754, EC 1.1.1.1). Catalysed by S-(hydroxymethyl)glutathione dehydrogenase / alcohol dehydrogenase: EIZ62_23540, EIZ62_26655.
* D-Fructose 1-phosphate <=> Glycerone phosphate. D-Fructose 1-phosphate <=> Glycerone phosphate + D-Glyceraldehyde (R02568, EC 4.1.2.13). Catalysed by fructose-bisphosphate aldolase, class II: EIZ62_15070, EIZ62_17995.
* alpha-D-Glucose <=> beta-D-Glucose (R01602, EC 5.1.3.3). Catalysed by aldose 1-epimerase: EIZ62_15080, EIZ62_23000.
* beta-D-Glucose <=> beta-D-Glucose 6-phosphate. ATP + beta-D-Glucose <=> ADP + beta-D-Glucose 6-phosphate (R01600, EC 2.7.1.2). Catalysed by glucokinase: EIZ62_05720, EIZ62_18010, EIZ62_24480, EIZ62_29400.
* beta-D-Glucose <=> beta-D-Glucose 6-phosphate. Polyphosphate + beta-D-Glucose <=> Polyphosphate + beta-D-Glucose 6-phosphate (R02187, EC 2.7.1.63). Catalysed by polyphosphate glucokinase: EIZ62_11370.
* alpha-D-Glucose <=> alpha-D-Glucose 6-phosphate. ATP + alpha-D-Glucose <=> ADP + alpha-D-Glucose 6-phosphate (R01786, EC 2.7.1.2). Catalysed by glucokinase: EIZ62_05720, EIZ62_18010, EIZ62_24480, EIZ62_29400.
* alpha-D-Glucose <=> alpha-D-Glucose 6-phosphate. Polyphosphate + alpha-D-Glucose <=> Polyphosphate + alpha-D-Glucose 6-phosphate (R02189, EC 2.7.1.63). Catalysed by polyphosphate glucokinase: EIZ62_11370.
* D-Glucose 1-phosphate <=> alpha-D-Glucose 6-phosphate (R00959, EC 5.4.2.2). Catalysed by phosphoglucomutase: EIZ62_02005.
* Butanoyl-CoA <=> Crotonoyl-CoA. Butanoyl-CoA + NADP+ <=> Crotonoyl-CoA + NADPH + H+ (R09738, EC 1.3.1.86). Catalysed by crotonyl-CoA reductase: ccrA (EIZ62_05455).
* myo-Inositol <=> 2,4,6/3,5-Pentahydroxycyclohexanone. myo-Inositol + NAD+ <=> 2,4,6/3,5-Pentahydroxycyclohexanone + NADH + H+ (R01183, EC 1.1.1.18). Catalysed by myo-inositol 2-dehydrogenase / D-chiro-inositol 1-dehydrogenase: EIZ62_05750.
* 2,4,6/3,5-Pentahydroxycyclohexanone <=> 3D-3,5/4-Trihydroxycyclohexane-1,2-dione. 2,4,6/3,5-Pentahydroxycyclohexanone <=> 3D-3,5/4-Trihydroxycyclohexane-1,2-dione + H2O (R02782, EC 4.2.1.44). Catalysed by inosose dehydratase: EIZ62_21735.
* 3D-3,5/4-Trihydroxycyclohexane-1,2-dione <=> 5-Deoxy-D-glucuronate. 3D-3,5/4-Trihydroxycyclohexane-1,2-dione + H2O <=> 5-Deoxy-D-glucuronate (R08603, EC 3.7.1.22). Catalysed by 3D-(3,5/4)-trihydroxycyclohexane-1,2-dione acylhydrolase (decyclizing): iolD (EIZ62_21755).
* 5-Deoxy-D-glucuronate <=> 2-Deoxy-5-keto-D-gluconic acid (R08503, EC 5.3.1.30). Catalysed by 5-deoxy-glucuronate isomerase: iolB (EIZ62_21750).
* Benzoyl phosphate <=> Benzoate. Benzoyl phosphate + H2O <=> Benzoate + Orthophosphate (R01421, EC 3.6.1.7). Catalysed by acylphosphatase: EIZ62_08500.
* Cholesterol <=> Cholest-4-en-3-one. Cholesterol + Oxygen <=> Cholest-4-en-3-one + Hydrogen peroxide (R01459, EC 1.1.3.6). Catalysed by cholesterol oxidase: EIZ62_12625, EIZ62_24450.
* Cholest-4-en-3-one <=> Delta4-Dafachronic acid. Cholest-4-en-3-one + 6 Reduced ferredoxin + 6 H+ + 3 Oxygen <=> Delta4-Dafachronic acid + 6 Oxidized ferredoxin + 4 H2O (R11357, EC 1.14.15.29). Catalysed by cholest-4-en-3-one 26-monooxygenase: EIZ62_23415.
* Delta4-Dafachronic acid <=> (25S)-3-Oxocholest-4-en-26-oyl-CoA. ATP + Delta4-Dafachronic acid + CoA <=> AMP + Diphosphate + (25S)-3-Oxocholest-4-en-26-oyl-CoA (R10770, EC 6.2.1.42). Catalysed by 3-oxocholest-4-en-26-oate---CoA ligase: EIZ62_31135.
* (25S)-3-Oxocholest-4-en-26-oyl-CoA <=> 3-Oxocholest-4,24-dien-26-oyl-CoA. (25S)-3-Oxocholest-4-en-26-oyl-CoA + Acceptor <=> 3-Oxocholest-4,24-dien-26-oyl-CoA + Reduced acceptor (R13463, EC 1.3.99.-). Catalysed by 3-oxocholest-4-en-26-oyl-CoA dehydrogenase alpha subunit: EIZ62_31050; 3-oxocholest-4-en-26-oyl-CoA dehydrogenase beta subunit: EIZ62_16025.
* (25R)-3-Oxocholest-4-en-26-oate <=> (25R)-3-Oxocholest-4-en-26-oyl-CoA. (25R)-3-Oxocholest-4-en-26-oate + ATP + CoA <=> (25R)-3-Oxocholest-4-en-26-oyl-CoA + AMP + Diphosphate (R13461, EC 6.2.1.42). Catalysed by 3-oxocholest-4-en-26-oate---CoA ligase: EIZ62_31135.
* Pyridoxamine <=> Pyridoxal. Pyridoxamine + H2O + Oxygen <=> Pyridoxal + Ammonia + Hydrogen peroxide (R01710, EC 1.4.3.5). Catalysed by pyridoxamine 5'-phosphate oxidase: pdxH (EIZ62_18525), EIZ62_18835.
* Pyridoxine <=> Pyridoxal. Pyridoxine + Oxygen <=> Pyridoxal + Hydrogen peroxide (R01711, EC 1.4.3.5). Catalysed by pyridoxamine 5'-phosphate oxidase: pdxH, EIZ62_18835.
* L-Homoserine <=> O-Phospho-L-homoserine. ATP + L-Homoserine <=> ADP + O-Phospho-L-homoserine (R01771, EC 2.7.1.39). Catalysed by homoserine kinase: EIZ62_09850.
* O-Phospho-L-homoserine <=> L-Threonine. O-Phospho-L-homoserine + H2O <=> L-Threonine + Orthophosphate (R01466, EC 4.2.3.1). Catalysed by threonine synthase: EIZ62_09855, EIZ62_11315, EIZ62_18055.
* L-Threonine <=> Glycine. L-Threonine <=> Glycine + Acetaldehyde (R00751, EC 4.1.2.48). Catalysed by threonine aldolase: EIZ62_29330.
* L-Homoserine <=> L-Aspartate 4-semialdehyde. L-Homoserine + NAD+ <=> L-Aspartate 4-semialdehyde + NADH + H+ (R01773, EC 1.1.1.3). Catalysed by homoserine dehydrogenase: EIZ62_09860.
* L-Homoserine <=> L-Aspartate 4-semialdehyde. L-Homoserine + NADP+ <=> L-Aspartate 4-semialdehyde + NADPH + H+ (R01775, EC 1.1.1.3). Catalysed by homoserine dehydrogenase: EIZ62_09860.
* 3-[(3aS,4S,7aS)-7a-Methyl-1,5-dioxo-octahydro-1H-inden-4-yl]propanoate <=> 3-[(3aS,4S,7aS)-7a-Methyl-1,5-dioxo-octahydro-1H-inden-4-yl]propanoyl-CoA. ATP + 3-[(3aS,4S,7aS)-7a-Methyl-1,5-dioxo-octahydro-1H-inden-4-yl]propanoate + CoA <=> AMP + Diphosphate + 3-[(3aS,4S,7aS)-7a-Methyl-1,5-dioxo-octahydro-1H-inden-4-yl]propanoyl-CoA (R10769, EC 6.2.1.41). Catalysed by HIP---CoA ligase: EIZ62_18905.
* 3-[(3aS,4S,7aS)-7a-Methyl-1,5-dioxo-octahydro-1H-inden-4-yl]propanoyl-CoA <=> 3-[(3aS,4S,5R,7aS)-5-Hydroxy-7a-methyl-1-oxooctahydro-1H-inden-4-yl]propanoyl-CoA (R13475, EC 1.1.-.-). Catalysed by hydroxylacyl dehydrogenase: EIZ62_25030.
* 4-Hydroxyphenylacetate <=> 3,4-Dihydroxyphenylacetate. 4-Hydroxyphenylacetate + Oxygen + NADH + H+ <=> 3,4-Dihydroxyphenylacetate + NAD+ + H2O (R02698, EC 1.14.14.9). Catalysed by 4-hydroxyphenylacetate 3-monooxygenase: EIZ62_09270.
* N-Succinyl-LL-2,6-diaminoheptanedioate <=> LL-2,6-Diaminoheptanedioate. N-Succinyl-LL-2,6-diaminoheptanedioate + H2O <=> Succinate + LL-2,6-Diaminoheptanedioate (R02734, EC 3.5.1.18). Catalysed by succinyl-diaminopimelate desuccinylase: EIZ62_11120.
* LL-2,6-Diaminoheptanedioate <=> meso-2,6-Diaminoheptanedioate (R02735, EC 5.1.1.7). Catalysed by diaminopimelate epimerase: EIZ62_07580.
* meso-2,6-Diaminoheptanedioate <=> L-Lysine. meso-2,6-Diaminoheptanedioate <=> L-Lysine + CO2 (R00451, EC 4.1.1.20). Catalysed by diaminopimelate decarboxylase: lysA (EIZ62_09865), EIZ62_19980, EIZ62_22965.
* L-Fuculose 1-phosphate <=> (S)-Lactaldehyde + Glycerone phosphate. L-Fuculose 1-phosphate <=> Glycerone phosphate + (S)-Lactaldehyde (R02262, EC 4.1.2.17). Catalysed by L-fuculose-phosphate aldolase: EIZ62_25875.
* 2-Carboxy-2,5-dihydro-5-oxofuran-2-acetate <=> 2-Oxo-2,3-dihydrofuran-5-acetate. 2-Carboxy-2,5-dihydro-5-oxofuran-2-acetate <=> 2-Oxo-2,3-dihydrofuran-5-acetate + CO2 (R03470, EC 4.1.1.44). Catalysed by 3-oxoadipate enol-lactonase / 4-carboxymuconolactone decarboxylase: pcaC.
* D-Allose 6-phosphate <=> D-Allulose 6-phosphate (R09030, EC 5.3.1.6). Catalysed by ribose 5-phosphate isomerase B: EIZ62_22095.
* 3-Hydroxy-3-(4-methylpent-3-en-1-yl)glutaryl-CoA <=> 7-Methyl-3-oxo-6-octenoyl-CoA. 3-Hydroxy-3-(4-methylpent-3-en-1-yl)glutaryl-CoA <=> 7-Methyl-3-oxo-6-octenoyl-CoA + Acetate (R08090, EC 4.1.3.4). Catalysed by hydroxymethylglutaryl-CoA lyase: EIZ62_21565.
* 7-Methyl-3-oxo-6-octenoyl-CoA <=> 5-Methylhex-4-enoyl-CoA + Acetyl-CoA. 7-Methyl-3-oxo-6-octenoyl-CoA + CoA <=> 5-Methylhex-4-enoyl-CoA + Acetyl-CoA (R08091, EC 2.3.1.16). Catalysed by acetyl-CoA acyltransferase: EIZ62_23420, EIZ62_25040, EIZ62_06690.
* (2E)-5-Methylhexa-2,4-dienoyl-CoA <=> 3-Hydroxy-5-methylhex-4-enoyl-CoA. (2E)-5-Methylhexa-2,4-dienoyl-CoA + H2O <=> 3-Hydroxy-5-methylhex-4-enoyl-CoA (R08093, EC 4.2.1.17). Catalysed by enoyl-CoA hydratase: EIZ62_09190; 3-hydroxyacyl-CoA dehydrogenase / enoyl-CoA hydratase / 3-hydroxybutyryl-CoA epimerase: EIZ62_04575.
* 3-Hydroxy-5-methylhex-4-enoyl-CoA <=> 5-Methyl-3-oxo-4-hexenoyl-CoA. 3-Hydroxy-5-methylhex-4-enoyl-CoA + NAD+ <=> 5-Methyl-3-oxo-4-hexenoyl-CoA + NADH + H+ (R08094, EC 1.1.1.35). Catalysed by 3-hydroxyacyl-CoA dehydrogenase / enoyl-CoA hydratase / 3-hydroxybutyryl-CoA epimerase: EIZ62_04575.
* 5-Methyl-3-oxo-4-hexenoyl-CoA <=> 3-Methylcrotonyl-CoA. 5-Methyl-3-oxo-4-hexenoyl-CoA + CoA <=> 3-Methylcrotonyl-CoA + Acetyl-CoA (R08095, EC 2.3.1.16). Catalysed by acetyl-CoA acyltransferase: EIZ62_23420, EIZ62_25040, EIZ62_06690.
* 4-Hydroxyphenylglyoxylate <=> 4-Hydroxybenzaldehyde. 4-Hydroxyphenylglyoxylate <=> 4-Hydroxybenzaldehyde + CO2 (R02672, EC 4.1.1.7). Catalysed by benzoylformate decarboxylase: EIZ62_10035, EIZ62_10125.
* O-Phospho-L-serine <=> 3-Phosphonooxypyruvate. O-Phospho-L-serine + 2-Oxoglutarate <=> 3-Phosphonooxypyruvate + L-Glutamate (R04173, EC 2.6.1.52). Catalysed by phosphoserine aminotransferase: serC (EIZ62_18435).
* 2,3,4,5-Tetrahydrodipicolinate <=> (2S,4S)-4-Hydroxy-2,3,4,5-tetrahydrodipicolinate. 2,3,4,5-Tetrahydrodipicolinate + NAD+ + H2O <=> (2S,4S)-4-Hydroxy-2,3,4,5-tetrahydrodipicolinate + NADH + H+ (R04198, EC 1.17.1.8). Catalysed by 4-hydroxy-tetrahydrodipicolinate reductase: EIZ62_07855.
* 2,3,4,5-Tetrahydrodipicolinate <=> (2S,4S)-4-Hydroxy-2,3,4,5-tetrahydrodipicolinate. 2,3,4,5-Tetrahydrodipicolinate + NADP+ + H2O <=> (2S,4S)-4-Hydroxy-2,3,4,5-tetrahydrodipicolinate + NADPH + H+ (R04199, EC 1.17.1.8). Catalysed by 4-hydroxy-tetrahydrodipicolinate reductase: EIZ62_07855.
* 2,3,4,5-Tetrahydrodipicolinate <=> N-Succinyl-2-L-amino-6-oxoheptanedioate. Succinyl-CoA + 2,3,4,5-Tetrahydrodipicolinate + H2O <=> CoA + N-Succinyl-2-L-amino-6-oxoheptanedioate (R04365, EC 2.3.1.117). Catalysed by 2,3,4,5-tetrahydropyridine-2,6-dicarboxylate N-succinyltransferase: dapD (EIZ62_25620).
* N-Succinyl-LL-2,6-diaminoheptanedioate <=> N-Succinyl-2-L-amino-6-oxoheptanedioate. N-Succinyl-LL-2,6-diaminoheptanedioate + 2-Oxoglutarate <=> N-Succinyl-2-L-amino-6-oxoheptanedioate + L-Glutamate (R04475, EC 2.6.1.17). Catalysed by acetylornithine/N-succinyldiaminopimelate aminotransferase: EIZ62_27340; N-succinyldiaminopimelate aminotransferase: dapC (EIZ62_15105).
* Parathion <=> Paraoxon. Parathion + [Reduced NADPH---hemoprotein reductase] + Oxygen <=> Paraoxon + [Oxidized NADPH---hemoprotein reductase] + Sulfur + H2O (R05259, EC 1.14.14.1). Catalysed by cytochrome P450 / NADPH-cytochrome P450 reductase: EIZ62_25670.
* Chloroacetaldehyde <=> Chloroacetic acid. Chloroacetaldehyde + NAD+ + H2O <=> Chloroacetic acid + NADH + H+ (R05286, EC 1.2.1.3). Catalysed by aldehyde dehydrogenase (NAD+): EIZ62_11995, EIZ62_14295, EIZ62_23460, EIZ62_26650.
* trans-3-Chloro-2-propene-1-ol <=> trans-3-Chloroallyl aldehyde. trans-3-Chloro-2-propene-1-ol + NAD+ <=> trans-3-Chloroallyl aldehyde + NADH + H+ (R05233, EC 1.1.1.1). Catalysed by S-(hydroxymethyl)glutathione dehydrogenase / alcohol dehydrogenase: EIZ62_23540, EIZ62_26655.
* trans-3-Chloroallyl aldehyde <=> trans-3-Chloroacrylic acid. trans-3-Chloroallyl aldehyde + H2O <=> trans-3-Chloroacrylic acid + 2 H+ (R05237, EC 1.2.1.3). Catalysed by aldehyde dehydrogenase (NAD+): EIZ62_11995, EIZ62_14295, EIZ62_23460, EIZ62_26650.
* cis-3-Chloro-2-propene-1-ol <=> cis-3-Chloroallyl aldehyde. cis-3-Chloro-2-propene-1-ol + NAD+ <=> cis-3-Chloroallyl aldehyde + NADH + H+ (R05234, EC 1.1.1.1). Catalysed by S-(hydroxymethyl)glutathione dehydrogenase / alcohol dehydrogenase: EIZ62_23540, EIZ62_26655.
* cis-3-Chloroallyl aldehyde <=> cis-3-Chloroacrylic acid. cis-3-Chloroallyl aldehyde + H2O <=> cis-3-Chloroacrylic acid + 2 H+ (R05238, EC 1.2.1.3). Catalysed by aldehyde dehydrogenase (NAD+): EIZ62_11995, EIZ62_14295, EIZ62_23460, EIZ62_26650.
* Benzoylacetyl-CoA <=> Benzoyl-CoA. Benzoylacetyl-CoA + CoA <=> Benzoyl-CoA + Acetyl-CoA (R05506, EC 2.3.1.16). Catalysed by acetyl-CoA acyltransferase: EIZ62_23420, EIZ62_25040, EIZ62_06690.
* Phenylpropanoate <=> cis-3-(Carboxy-ethyl)-3,5-cyclo-hexadiene-1,2-diol. Phenylpropanoate + Oxygen + NADH + H+ <=> cis-3-(Carboxy-ethyl)-3,5-cyclo-hexadiene-1,2-diol + NAD+ (R06782, EC 1.14.12.19). Catalysed by 3-phenylpropionate/trans-cinnamate dioxygenase ferredoxin reductase component: EIZ62_04010, EIZ62_22830, EIZ62_24585; 3-phenylpropionate/trans-cinnamate dioxygenase ferredoxin component: EIZ62_25570.
* 1-Hydroxymethylnaphthalene <=> 1-Naphthaldehyde. 1-Hydroxymethylnaphthalene + NAD+ <=> 1-Naphthaldehyde + NADH + H+ (R06917, EC 1.1.1.1). Catalysed by S-(hydroxymethyl)glutathione dehydrogenase / alcohol dehydrogenase: EIZ62_23540, EIZ62_26655.
* (2-Naphthyl)methanol <=> 2-Naphthaldehyde. (2-Naphthyl)methanol + NAD+ <=> 2-Naphthaldehyde + NADH + H+ (R06927, EC 1.1.1.1). Catalysed by S-(hydroxymethyl)glutathione dehydrogenase / alcohol dehydrogenase: EIZ62_23540, EIZ62_26655.
* 2-Phenylacetamide <=> Phenylacetic acid. 2-Phenylacetamide + H2O <=> Phenylacetic acid + Ammonia (R02540, EC 3.5.1.4). Catalysed by amidase: EIZ62_29840.
* alpha-Oxo-benzeneacetic acid <=> Benzaldehyde. alpha-Oxo-benzeneacetic acid <=> Benzaldehyde + CO2 (R01764, EC 4.1.1.7). Catalysed by benzoylformate decarboxylase: EIZ62_10035, EIZ62_10125.
* Benzamide <=> Benzoate. Benzamide + H2O <=> Benzoate + Ammonia (R05590, EC 3.5.1.4). Catalysed by amidase: EIZ62_29840.
* 2,4-Diamino-6-nitrotoluene <=> 2,4-Diamino-6-hydroxylaminotoluene (R08034, EC 1.12.99.6). Catalysed by hydrogenase large subunit: EIZ62_01470; hydrogenase small subunit: EIZ62_01465.
* 1D-chiro-Inositol <=> 1-Keto-D-chiro-inositol. 1D-chiro-Inositol + NAD+ <=> 1-Keto-D-chiro-inositol + NADH + H+ (R09951, EC 1.1.1.369). Catalysed by myo-inositol 2-dehydrogenase / D-chiro-inositol 1-dehydrogenase: EIZ62_05750.
* Methanesulfonic acid <=> Sulfite. Methanesulfonic acid + Reduced FMN + Oxygen <=> FMN + Sulfite + H2O + Formaldehyde (R10206, EC 1.14.14.34, 1.14.14.5). Catalysed by FMN reductase: ssuE (EIZ62_01825).
* 2-Aminoethylphosphonate <=> Phosphonoacetaldehyde. 2-Aminoethylphosphonate + Oxygen + H2O <=> Phosphonoacetaldehyde + Ammonia + Hydrogen peroxide (R13389, EC 1.5.3.27). Catalysed by 2-(methylaminoethyl)phosphonate oxidase: EIZ62_21190.
* 3,24-Dioxocholest-4-en-26-oyl-CoA <=> 3-Oxochol-4-en-24-oyl-CoA. 3,24-Dioxocholest-4-en-26-oyl-CoA + CoA <=> 3-Oxochol-4-en-24-oyl-CoA + Propanoyl-CoA (R13467, EC 2.3.1.16). Catalysed by acetyl-CoA acyltransferase: EIZ62_23420, EIZ62_25040, EIZ62_06690.
* (22S)-Hydroxy-3-oxochol-4-en-24-oyl-CoA <=> 3,22-Dioxochol-4-en-24-oyl-CoA. (22S)-Hydroxy-3-oxochol-4-en-24-oyl-CoA + NAD+ <=> 3,22-Dioxochol-4-en-24-oyl-CoA + NADH + H+ (R13470, EC 1.1.1.-). Catalysed by (22S)-hydroxy-3-oxochol-4-en-24-oyl-CoA dehydrogenase: EIZ62_23545.
* 3,22-Dioxochol-4-en-24-oyl-CoA <=> 3-Oxopregnene-20-carboxyl-CoA. 3,22-Dioxochol-4-en-24-oyl-CoA + CoA <=> 3-Oxopregnene-20-carboxyl-CoA + Acetyl-CoA (R13471, EC 2.3.1.16). Catalysed by acetyl-CoA acyltransferase: EIZ62_23420, EIZ62_25040, EIZ62_06690.
* 3-Oxo-4,17-pregnadiene-20-carboxyl-CoA <=> 17-Hydroxy-3-oxo-4-pregnene-20-carboxyl-CoA. 3-Oxo-4,17-pregnadiene-20-carboxyl-CoA + H2O <=> 17-Hydroxy-3-oxo-4-pregnene-20-carboxyl-CoA (R13473, EC 4.2.1.-). Catalysed by 3-oxo-4,17-pregnadiene-20-carboxyl-CoA hydratase alpha subunit: EIZ62_16765; 3-oxo-4,17-pregnadiene-20-carboxyl-CoA hydratase beta subunit: EIZ62_16770.
* 17-Hydroxy-3-oxo-4-pregnene-20-carboxyl-CoA <=> Androstenedione. 17-Hydroxy-3-oxo-4-pregnene-20-carboxyl-CoA <=> Androstenedione + Propanoyl-CoA (R13474, EC 4.1.3.-). Catalysed by 17-hydroxy-3-oxo-4-pregnene-20-carboxyl-CoA lyase: EIZ62_16775.
* (2E)-3-[(3aS,4S,5R,7aS)-5-Hydroxy-7a-methyl-1-oxooctahydro-1H-inden-4-yl]prop-2-enoyl-CoA <=> 3-[(3aS,4S,5R,7aS)-5-Hydroxy-7a-methyl-1-oxooctahydro-1H-inden-4-yl]-3-hydroxypropanoyl-CoA. (2E)-3-[(3aS,4S,5R,7aS)-5-Hydroxy-7a-methyl-1-oxooctahydro-1H-inden-4-yl]prop-2-enoyl-CoA + H2O <=> 3-[(3aS,4S,5R,7aS)-5-Hydroxy-7a-methyl-1-oxooctahydro-1H-inden-4-yl]-3-hydroxypropanoyl-CoA (R13477, EC 4.2.1.-). Catalysed by enoyl-CoA hydratase: EIZ62_26695.
* 3-[(3aS,4S,5R,7aS)-5-Hydroxy-7a-methyl-1-oxooctahydro-1H-inden-4-yl]-3-oxopropanoyl-CoA <=> (3aS,4S,5R,7aS)-5-Hydroxy-7a-methyl-1-oxooctahydro-1H-indene-4-carboxyl-CoA + Acetyl-CoA. 3-[(3aS,4S,5R,7aS)-5-Hydroxy-7a-methyl-1-oxooctahydro-1H-inden-4-yl]-3-oxopropanoyl-CoA + CoA <=> (3aS,4S,5R,7aS)-5-Hydroxy-7a-methyl-1-oxooctahydro-1H-indene-4-carboxyl-CoA + Acetyl-CoA (R13479, EC 2.3.1.16). Catalysed by acetyl-CoA acyltransferase: EIZ62_23420, EIZ62_25040, EIZ62_06690.
* (3aS,4S,5R,7aS)-5-Hydroxy-7a-methyl-1-oxooctahydro-1H-indene-4-carboxyl-CoA <=> (7aS)-7a-Methyl-1,5-dioxo-2,3,5,6,7,7a-hexahydro-1H-indene-4-carboxyl-CoA (R13480). Catalysed by hydroxylacyl dehydrogenase: EIZ62_25030; acyl-CoA dehydrogenase: EIZ62_25055.
* (3R)-2-(2-carboxyethyl)-3-methyl-6-oxocyclohex-1-ene-1-carboxyl-CoA <=> 9-Carboxy-6-methyl-3,7-dioxononanoyl-CoA. (3R)-2-(2-carboxyethyl)-3-methyl-6-oxocyclohex-1-ene-1-carboxyl-CoA + H2O <=> 9-Carboxy-6-methyl-3,7-dioxononanoyl-CoA (R13482, EC 4.1.-.-). Catalysed by COCHEA-CoA hydrolase alpha subunit: EIZ62_25065; COCHEA-CoA hydrolase beta subunit: EIZ62_25060.
* 9-Carboxy-6-methyl-3,7-dioxononanoyl-CoA <=> 7-Carboxy-4-methyl-5-oxoheptanoyl-CoA. 9-Carboxy-6-methyl-3,7-dioxononanoyl-CoA + CoA <=> 7-Carboxy-4-methyl-5-oxoheptanoyl-CoA + Acetyl-CoA (R13483, EC 2.3.1.16). Catalysed by acetyl-CoA acyltransferase: EIZ62_23420, EIZ62_25040, EIZ62_06690.

Other genes on the map
* EIZ62_03945: CoA transferase [K01796; EC 5.1.99.4]
* EIZ62_04590: CoA transferase [K01796; EC 5.1.99.4]
* EIZ62_04005: (2Fe-2S)-binding protein [K04755]
* EIZ62_23535: 3-alpha,7-alpha, 12-alpha-trihydroxy-5-beta-cholest-24-enoyl-CoA hydratase [K28218; EC 4.2.1.-]
* EIZ62_18690: acyl-CoA dehydrogenase [K28222; EC 1.3.99.-]
* EIZ62_25080: SDR family NAD(P)-dependent oxidoreductase [K28225; EC 1.1.-.-]
* EIZ62_25070: enoyl-CoA hydratase family protein [K28227; EC 4.1.-.-]
* EIZ62_25025: acyl-CoA dehydrogenase [K28230; EC 1.3.99.-]
* EIZ62_25020: acyl-CoA dehydrogenase [K28231; EC 1.3.99.-]

Modules complete in this genome
* Ectoine biosynthesis, aspartate => ectoine (M00033)
* Pentose phosphate pathway (Pentose phosphate cycle) (M00004)
* Pentose phosphate pathway, oxidative phase, glucose-6P => ribulose-5P (M00006)
* Pentose phosphate pathway, non-oxidative phase, fructose-6P => ribose-5P (M00007)
* Assimilatory sulfate reduction, sulfate => H2S (M00176)
* Phosphate acetyltransferase-acetate kinase pathway, acetyl-CoA => acetate (M00579)
* CAM (Crassulacean acid metabolism), dark (M00168)

Related pathways
* Glycolysis / Gluconeogenesis; Citrate cycle (TCA cycle); Pentose phosphate pathway; Fructose and mannose metabolism; Ascorbate and aldarate metabolism; Purine metabolism; Glycine, serine and threonine metabolism; Lysine biosynthesis; Lysine degradation; Tyrosine metabolism; Phenylalanine metabolism; Benzoate degradation; Inositol phosphate metabolism; Pyruvate metabolism; Xylene degradation; Chloroalkane and chloroalkene degradation; Naphthalene degradation; Aminobenzoate degradation; Glyoxylate and dicarboxylate metabolism; Styrene degradation; Methane metabolism; Carbon fixation by Calvin cycle; Other carbon fixation pathways; Vitamin B6 metabolism; Nicotinate and nicotinamide metabolism; Pinene, camphor and geraniol degradation; Nitrogen metabolism; Sulfur metabolism; Caprolactam degradation; Steroid degradation
